A KEGG organism pathway
Organism: Lactobacillus delbrueckii subsp. bulgaricus 2038 (Prokaryotes > Bacteria > Bacilli > Lactobacillus)
Genes are placed on KEGG's reference pathway by orthology. The organism may not use every step.

Reactions
* Shikimate => Shikimate 3-phosphate. ATP + Shikimate <=> ADP + Shikimate 3-phosphate (R02412, EC 2.7.1.71). Catalysed by shikimate kinase: LBU_1318.
* Chorismate <=> Prephenate (R01715, EC 5.4.99.5). Catalysed by chorismate mutase: LBU_1160.

Name of this pathway: Phenylalanine, tyrosine and tryptophan biosynthesis - Lactobacillus delbrueckii subsp. bulgaricus 2038
KEGG pathway ldl00400
Class: Metabolism > Amino acid metabolism
